A KEGG organism pathway
Organism: Escherichia coli O81 ED1a (commensal) (Prokaryotes > Bacteria > Enterobacteria > Escherichia)
Derived from the reference map by orthology, which does not show that the pathway is active here.

Genes
  nth (ECED1_1834): DNA glycosylase and apyrimidinic (AP) lyase (endonuclease III) [K10773; EC 3.2.2.-, 4.2.99.18]
  ung (ECED1_3011): uracil-DNA-glycosylase [K03648; EC 3.2.2.27]
  mutY (ECED1_3424): adenine DNA glycosylase [K03575; EC 3.2.2.31]
  mutM (ECED1_4318): formamidopyrimidine/5-formyluracil/5-hydroxymethyluracil DNA glycosylase [K10563; EC 3.2.2.23, 4.2.99.18]
  nei (ECED1_0686): endonuclease VIII; 5-formyluracil/5-hydroxymethyluracil DNA glycosylase [K05522; EC 3.2.2.-, 4.2.99.18]
  alkA (ECED1_2414): 3-methyl-adenine DNA glycosylase II [K01247; EC 3.2.2.21]
  tag (ECED1_4234): 3-methyl-adenine DNA glycosylase I, constitutive [K01246; EC 3.2.2.20]
  ygjF (ECED1_3737): G/U mismatch-specific DNA glycosylase [K03649; EC 3.2.2.28]
  xthA (ECED1_1951): exonuclease III [K01142; EC 3.1.11.2]
  nfo (ECED1_2608): endonuclease IV with intrinsic 3'-5' exonuclease activity [K01151; EC 3.1.21.2]
  polA (ECED1_4564): fused DNA polymerase I 5'->3' exonuclease; 3'->5' polymerase; 3'->5' exonuclease [K02335; EC 2.7.7.7]
  recJ (ECED1_3351): ssDNA exonuclease, 5'--> 3'-specific [K07462; EC 3.1.-.-]
  ligA (ECED1_2855): DNA ligase, NAD(+)-dependent [K01972; EC 6.5.1.2]
  ligB (ECED1_4330): DNA ligase, NAD(+)-dependent [K01972; EC 6.5.1.2]

The pathway described above: Base excision repair - Escherichia coli O81 ED1a (commensal)
KEGG pathway ecq03410
Class: Genetic Information Processing > Replication and repair
